Pathway: Biosynthesis of nucleotide sugars - Gracilibacillus salinarum
KEGG pathway gsm01250
Organism: Gracilibacillus salinarum (Prokaryotes > Bacteria > Bacilli > Gracilibacillus)
Projected from a reference pathway through KEGG orthologs, so not all of it need apply to this organism.
Class: Pathway map

[UDP-MurNAc biosynthesis, Fru-6P => UDP-MurNAc (module M00995, complete in this genome)]
1. D-Fructose 6-phosphate => D-Glucosamine 6-phosphate. L-Glutamine + D-Fructose 6-phosphate <=> L-Glutamate + D-Glucosamine 6-phosphate (R00768, EC 2.6.1.16). Catalysed by glutamine---fructose-6-phosphate transaminase (isomerizing): glmS (MUN87_15205), glmS (MUN87_16470).
2. D-Glucosamine 6-phosphate => alpha-D-Glucosamine 1-phosphate. alpha-D-Glucosamine 1-phosphate <=> D-Glucosamine 6-phosphate (R02060, EC 5.4.2.10). Catalysed by phosphoglucosamine mutase: glmM (MUN87_15200).
3. alpha-D-Glucosamine 1-phosphate => N-Acetyl-alpha-D-glucosamine 1-phosphate. Acetyl-CoA + alpha-D-Glucosamine 1-phosphate <=> CoA + N-Acetyl-alpha-D-glucosamine 1-phosphate (R05332, EC 2.3.1.157). Catalysed by bifunctional UDP-N-acetylglucosamine pyrophosphorylase / glucosamine-1-phosphate N-acetyltransferase: glmU (MUN87_13955), MUN87_16475.
4. N-Acetyl-alpha-D-glucosamine 1-phosphate => UDP-N-acetyl-alpha-D-glucosamine. UTP + N-Acetyl-alpha-D-glucosamine 1-phosphate <=> Diphosphate + UDP-N-acetyl-alpha-D-glucosamine (R00416, EC 2.7.7.23). Catalysed by bifunctional UDP-N-acetylglucosamine pyrophosphorylase / glucosamine-1-phosphate N-acetyltransferase: glmU, MUN87_16475.
5. UDP-N-acetyl-alpha-D-glucosamine => UDP-N-acetyl-3-(1-carboxyvinyl)-D-glucosamine. Phosphoenolpyruvate + UDP-N-acetyl-alpha-D-glucosamine <=> UDP-N-acetyl-3-(1-carboxyvinyl)-D-glucosamine + Orthophosphate (R00660, EC 2.5.1.7). Catalysed by UDP-N-acetylglucosamine 1-carboxyvinyltransferase: murA (MUN87_09380), MUN87_09530.
6. UDP-N-acetyl-3-(1-carboxyvinyl)-D-glucosamine => UDP-N-acetylmuramate. UDP-N-acetylmuramate + NAD+ <=> UDP-N-acetyl-3-(1-carboxyvinyl)-D-glucosamine + NADH + H+ (R03191, EC 1.3.1.98). Catalysed by UDP-N-acetylmuramate dehydrogenase: murB (MUN87_16230). Alternatively: UDP-N-acetylmuramate + NADP+ <=> UDP-N-acetyl-3-(1-carboxyvinyl)-D-glucosamine + NADPH + H+ (R03192, EC 1.3.1.98). Catalysed by UDP-N-acetylmuramate dehydrogenase: murB.

[UDP-Glc biosynthesis, Glc => UDP-Glc (module M00549, complete in this genome)]
1. alpha-D-Glucose => alpha-D-Glucose 6-phosphate. ATP + alpha-D-Glucose <=> ADP + alpha-D-Glucose 6-phosphate (R01786, EC 2.7.1.2). Catalysed by glucokinase: MUN87_03615.
2. alpha-D-Glucose 6-phosphate => D-Glucose 1-phosphate. D-Glucose 1-phosphate <=> alpha-D-Glucose 6-phosphate (R00959, EC 5.4.2.2). Catalysed by phosphoglucomutase: MUN87_09725.
3. D-Glucose 1-phosphate => UDP-glucose. UTP + D-Glucose 1-phosphate <=> Diphosphate + UDP-glucose (R00289, EC 2.7.7.9). Catalysed by UTP--glucose-1-phosphate uridylyltransferase: galU (MUN87_07850), galU (MUN87_09110).

[UDP-Gal biosynthesis, Gal => UDP-Gal (module M00554, complete in this genome)]
1. alpha-D-Galactose => alpha-D-Galactose 1-phosphate. ATP + alpha-D-Galactose <=> ADP + alpha-D-Galactose 1-phosphate (R01092, EC 2.7.1.6). Catalysed by galactokinase: MUN87_10220.
2. alpha-D-Galactose 1-phosphate => UDP-alpha-D-galactose. UDP-glucose + alpha-D-Galactose 1-phosphate <=> D-Glucose 1-phosphate + UDP-alpha-D-galactose (R00955, EC 2.7.7.12). Catalysed by UDPglucose--hexose-1-phosphate uridylyltransferase: galT (MUN87_10230).

[UDP-QuiNAc biosynthesis, UDP-GlcNAc => UDP-QuiNAc (module M01009, complete in this genome)]
1. UDP-N-acetyl-alpha-D-glucosamine => UDP-2-acetamido-4-dehydro-2,6-dideoxyglucose. UDP-N-acetyl-alpha-D-glucosamine <=> UDP-2-acetamido-4-dehydro-2,6-dideoxyglucose + H2O (R10266, EC 4.2.1.135). Catalysed by UDP-N-acetylglucosamine 4,6-dehydratase: MUN87_09105.
2. UDP-2-acetamido-4-dehydro-2,6-dideoxyglucose => UDP-2-acetamido-2,6-dideoxy-alpha-D-glucose. UDP-2-acetamido-4-dehydro-2,6-dideoxyglucose + NADPH + H+ <=> UDP-2-acetamido-2,6-dideoxy-alpha-D-glucose + NADP+ (R12556, EC 1.1.1.-). Catalysed by UDP-4-keto-6-deoxy-GlcNAc-4-reductase: MUN87_19885.

[dTDP-L-Rha biosynthesis, Glc-1P => dTDP-L-Rha (module M00793, partly present)]
1. D-Glucose 1-phosphate => dTDP-glucose. dTTP + D-Glucose 1-phosphate <=> Diphosphate + dTDP-glucose (R02328, EC 2.7.7.24). Catalysed by glucose-1-phosphate thymidylyltransferase: MUN87_07835, rfbA (MUN87_13220).
2. dTDP-glucose => dTDP-4-oxo-6-deoxy-D-glucose. dTDP-glucose <=> dTDP-4-oxo-6-deoxy-D-glucose + H2O (R06513, EC 4.2.1.46). Catalysed by dTDP-glucose 4,6-dehydratase: rfbB (MUN87_13225).
3. dTDP-4-oxo-6-deoxy-D-glucose => dTDP-4-dehydro-beta-L-rhamnose. Reaction R06514. No gene is listed for this step.
4. dTDP-4-dehydro-beta-L-rhamnose => dTDP-L-rhamnose. dTDP-L-rhamnose + NADP+ <=> dTDP-4-dehydro-beta-L-rhamnose + NADPH + H+ (R02777, EC 1.1.1.133). Catalysed by dTDP-4-dehydrorhamnose reductase: MUN87_19900.

[Further reactions]
* UDP-N-acetyl-alpha-D-glucosamine => UDP-2-acetamido-2,6-dideoxy-beta-L-arabino-hexos-4-ulose. UDP-N-acetyl-alpha-D-glucosamine <=> UDP-2-acetamido-2,6-dideoxy-beta-L-arabino-hexos-4-ulose + H2O (R09697, EC 4.2.1.115). Catalysed by UDP-N-acetylglucosamine 4,6-dehydratase: MUN87_19905.
* UDP-N-acetyl-alpha-D-glucosamine => UDP-N-acetyl-2-amino-2-deoxy-D-glucuronate. UDP-N-acetyl-alpha-D-glucosamine + 2 NAD+ + H2O <=> UDP-N-acetyl-2-amino-2-deoxy-D-glucuronate + 2 NADH + 2 H+ (R00421, EC 1.1.1.136). Catalysed by UDP-N-acetyl-D-glucosamine dehydrogenase: MUN87_16465.
* D-Fructose 6-phosphate <=> D-Mannose 6-phosphate. D-Mannose 6-phosphate <=> D-Fructose 6-phosphate (R00772, EC 5.3.1.8). Catalysed by mannose-6-phosphate isomerase: manA (MUN87_13490).
* dTDP-4-oxo-6-deoxy-D-glucose => dTDP-4-amino-4,6-dideoxy-D-galactose. dTDP-4-amino-4,6-dideoxy-D-galactose + 2-Oxoglutarate <=> dTDP-4-oxo-6-deoxy-D-glucose + L-Glutamate (R04438, EC 2.6.1.59). Catalysed by dTDP-4-amino-4,6-dideoxygalactose transaminase: rffA (MUN87_13245).
* UDP-glucose => UDP-glucuronate. UDP-glucose + H2O + 2 NAD+ <=> UDP-glucuronate + 2 NADH + 2 H+ (R00286, EC 1.1.1.22). Catalysed by UDPglucose 6-dehydrogenase: MUN87_07840, MUN87_09205.
* UDP-N-acetyl-alpha-D-glucosamine <=> UDP-N-acetyl-D-mannosamine (R00420, EC 5.1.3.14). Catalysed by UDP-N-acetylglucosamine 2-epimerase (non-hydrolysing): wecB (MUN87_07845), wecB (MUN87_19910).
* UDP-glucose <=> UDP-alpha-D-galactose (R00291, EC 5.1.3.2). Catalysed by UDP-glucose 4-epimerase: galE (MUN87_10225).
* D-Glucose 1-phosphate => ADP-glucose. ATP + D-Glucose 1-phosphate <=> Diphosphate + ADP-glucose (R00948, EC 2.7.7.27). Catalysed by glucose-1-phosphate adenylyltransferase: MUN87_04650, glgD (MUN87_04655).
* alpha-D-Glucose 6-phosphate <=> D-Fructose 6-phosphate (R13199, EC 5.3.1.9). Catalysed by glucose-6-phosphate isomerase: MUN87_00070.
* UDP-glucose => UDP-6-sulfoquinovose. UDP-glucose + Sulfite <=> UDP-6-sulfoquinovose + H2O (R05775, EC 3.13.1.1). Catalysed by UDP-sulfoquinovose synthase: MUN87_18020.
* D-Fructose => D-Fructose 6-phosphate. ATP + D-Fructose <=> ADP + D-Fructose 6-phosphate (R00760, EC 2.7.1.4). Catalysed by fructokinase: MUN87_20420.

[Modules complete in this genome]
* UDP-Glc biosynthesis, Glc => UDP-Glc (M00549)
* UDP-Gal biosynthesis, Gal => UDP-Gal (M00554)
* UDP-GlcNAc biosynthesis, prokaryotes, Fru-6P => UDP-GlcNAc (M00909)
* UDP-MurNAc biosynthesis, Fru-6P => UDP-MurNAc (M00995)
* UDP-QuiNAc biosynthesis, UDP-GlcNAc => UDP-QuiNAc (M01009)
